Alternate Carbon Metabolism in Vibrio alginolyticus NBRC 15630 = ATCC 17749
Subsystem of KBase model GCF_000354175.2, a genome-scale metabolic model of Vibrio alginolyticus NBRC 15630 = ATCC 17749. It holds 4 reactions and 6 genes.
The model file names no subsystems; reactions are grouped by the subsystem or pathway that their identifiers have in BiGG, VMH, KEGG or MetaCyc, so a group may be only a fragment of its pathway.

1. Acetyl-CoA:maltose O-acetyltransferase, EC 2.3.1.79
   Acetyl-CoA + Maltose => CoA + Acetyl-maltose  (cytosol)
   Genes: N646_RS03885 and N646_RS19975

2. D-Mannitol-1-phosphate:NAD+ 5-oxidoreductase, EC 1.1.1.17
   NAD + D-mannitol-1-phosphate <=> NADH + H+ + D-fructose-6-phosphate  (cytosol)
   Genes: N646_RS12690

3. Arbutin 6-phosphate glucohydrolase, EC 3.2.1.86
   H2O + Arbutin-6P <=> D-glucose-6-phosphate + Quinol  (cytosol)
   Genes: N646_RS08460 and N646_RS17950

4. Amylomaltase (maltohexaose), EC 2.4.1.25
   Maltose + Maltohexaose <=> D-Glucose + Maltoheptaose  (cytosol)
   Genes: N646_RS16590

Genes: N646_RS03885, N646_RS19975, N646_RS12690, N646_RS08460, N646_RS17950, N646_RS16590